docosahexaenoate biosynthesis III (6-desaturase, mammals) in Ectocarpus
Subsystem of fwgem Ectocarpus sp6 SP, a genome-scale metabolic model of Ectocarpus. It holds 10 reactions and 20 genes.

1. RXN-13443
   (5Z,8Z,11Z,14Z,17Z)-3-oxodocosapentaenoyl-CoA + NAD(P)H + H+ → (3R,5Z,8Z,11Z,14Z,17Z)-3-hydroxydocosapentaenoyl-CoA + NAD(P)+  (cytosol)
   Genes: Ecto_sp6_S_contig12_2148_1

2. RXN-13444
   (3R,5Z,8Z,11Z,14Z,17Z)-3-hydroxydocosapentaenoyl-CoA → (2E,7Z,10Z,13Z,16Z,19Z)-docosahexaenoyl-CoA + H2O  (cytosol)
   Genes: (Ecto_sp6_S_contig59_14518_1) or (Ecto_sp6_S_contig74_16507_1)

3. RXN-13445
   (2E,7Z,10Z,13Z,16Z,19Z)-docosahexaenoyl-CoA + a reduced two electron carrier → (7Z,10Z,13Z,16Z,19Z)-docosapentaenoyl-CoA + an oxidized electron carrier  (cytosol)
   Genes: (Ecto_sp6_S_contig75_16644_1) or (Ecto_sp6_S_contig35_10466_1) or (Ecto_sp6_S_contig16_4543_1)

4. RXN-16129
   H+ + (9Z,12Z,15Z,18Z,21Z)-3-oxotetracosapentaenoyl-CoA + NADPH → (3R,9Z,12Z,15Z,18Z,21Z)-3-hydroxytetracosapentaenoyl-CoA + NADP+  (cytosol)
   Genes: Ecto_sp6_S_contig12_2148_1

5. RXN-16130
   (3R,9Z,12Z,15Z,18Z,21Z)-3-hydroxytetracosapentaenoyl-CoA → (2E,9Z,12Z,15Z,18Z,21Z)-tetracosahexaenoyl-CoA + H2O  (cytosol)
   Genes: (Ecto_sp6_S_contig59_14518_1) or (Ecto_sp6_S_contig74_16507_1)

6. RXN-16131
   (2E,9Z,12Z,15Z,18Z,21Z)-tetracosahexaenoyl-CoA + NADPH + H+ → (9Z,12Z,15Z,18Z,21Z)-tetracosapentaenoyl-CoA + NADP+  (cytosol)
   Genes: (Ecto_sp6_S_contig75_16644_1) or (Ecto_sp6_S_contig35_10466_1) or (Ecto_sp6_S_contig16_4543_1)

7. RXN-16132
   (9Z,12Z,15Z,18Z,21Z)-tetracosapentaenoyl-CoA + dioxygen + 2 a ferrocytochrome b5 + 2 H+ → 2 a ferricytochrome b5 + (6Z,9Z,12Z,15Z,18Z,21Z)-tetracosahexaenoyl-CoA + 2 H2O  (cytosol)
   Genes: Ecto_sp6_S_contig55_14143_1

8. RXN-16134
   (6Z,9Z,12Z,15Z,18Z,21Z)-tetracosahexaenoyl-CoA + dioxygen → (2E,6Z,9Z,12Z,15Z,18Z,21Z)-tetracosaheptaenoyl-CoA + hydrogen peroxide  (cytosol)
   Genes: (Ecto_sp6_S_contig28_8406_1) or (Ecto_sp6_S_contig13_2720_1) or (Ecto_sp6_S_contig13_2729_1)

9. enoyl-CoA hydratase (RXN-16135)
   (2E,6Z,9Z,12Z,15Z,18Z,21Z)-tetracosaheptaenoyl-CoA + H2O → (3S,6Z,9Z,12Z,15Z,18Z,21Z)-3-hydroxytetracosahexaenoyl-CoA  (cytosol)
   Genes: (Ecto_sp6_S_contig4_11383_1) or (Ecto_sp6_S_contig8_17181_1) or (Ecto_sp6_S_contig101_808_1) or (Ecto_sp6_S_contig14_3589_1) or (Ecto_sp6_S_contig21_6495_1) or (Ecto_sp6_S_contig85_17662_1) or (Ecto_sp6_S_contig3_9032_1) or (Ecto_sp6_S_contig17_4875_1) or (Ecto_sp6_S_contig1_32_1)

10. rxn07727 (RXN-16137)
   (6Z,9Z,12Z,15Z,18Z,21Z)-3-oxotetracosahexaenoyl-CoA + CoA → (4Z,7Z,10Z,13Z,16Z,19Z)-docosahexaenoyl-CoA + acetyl-CoA  (cytosol)
   Genes: (Ecto_sp6_S_contig8_17181_1) or (Ecto_sp6_S_contig101_808_1) or (Ecto_sp6_S_contig43_12239_1) or (Ecto_sp6_S_contig13_2729_1)